SRR9274862.asm1 (Gibbons-Lab/2021_microbiome_course_data): Central Metabolism
Organism: an organism or community that the file does not name
3 reactions and 3 genes.
The model file names no subsystems; reactions are grouped by the subsystem or pathway that their identifiers have in BiGG, VMH, KEGG or MetaCyc, so a group may be only a fragment of its pathway.

1. 1,3-propanediol dehydrogenase (13PPDH), EC 1.1.1.202
   3-Hydroxypropanal + H+ + NADH ⇌ 1,3-Propanediol + NAD+  (cytosol)
   Genes: k141_83_25

2. Fumarate reductase / succinate dehydrogenase (irreversible) (periplasmic, membrane potential dissipating) (FRD2rpp)
   2 H+ [periplasm] + Menaquinone 8 [cytosol] + Succinate [cytosol] → Fumarate [cytosol] + 2 H+ [cytosol] + Menaquinol 8 [cytosol]
   Genes: k141_34_119

3. Pyruvate,phosphate dikinase. (PPDK), EC 2.7.9.1
   ATP + Phosphate + Pyruvate → AMP + H+ + Phosphoenolpyruvate + Diphosphate  (cytosol)
   Genes: k141_62_2

Genes: k141_83_25, k141_34_119, k141_62_2